One subsystem of AGORA2 Enterococcus faecalis TX2137, a genome-scale metabolic model of Enterococcus faecalis TX2137, version 2.01: 13 reactions and 22 genes.

reaction | equation | compartment | EC | gene rule | PMID
1,4-beta-D-Glucan glucohydrolase | cellobiose + H2O => 2 D-glucose | cytosol | 3.2.1.21 | HMPREF9494_RS05640 or WP_010710169.1 or HMPREF9494_RS09370 or HMPREF9494_RS05665 or HMPREF9494_RS06950 | -
D Glucose 1 phosphate D glucose 1 phosphate 6 phosphotransferase | 2 D-Glucose 1-phosphate + H+ <=> Alpha-D-Glucose 1,6-bisphosphate + D-glucose | cytosol | - | WP_002385349.1 | -
beta-glucosidase (methyl-alpha-D-glucoside) | H2O + alpha-Methyl-D-glucoside <=> D-glucose + methanol | cytosol | 3.2.1.21 | HMPREF9494_RS06950 or HMPREF9494_RS05665 or HMPREF9494_RS09370 or WP_010710169.1 or HMPREF9494_RS05640 | -
beta-glucosidase | H2O + beta-Methylglucoside <=> D-glucose + methanol | cytosol | 3.2.1.21 | HMPREF9494_RS05640 or WP_010710169.1 or HMPREF9494_RS09370 or HMPREF9494_RS06950 or HMPREF9494_RS05665 | -
Maltose phosphorylase | Maltose + phosphate <=> beta D-Glucose 1-phosphate + D-glucose | cytosol | 2.4.1.8 | (HMPREF9494_RS08970 or WP_002378116.1) and unknown gene | -
alpha,alpha-Trehalose:orthophosphate beta-D-glucosyltransferase | phosphate + Trehalose <=> beta D-Glucose 1-phosphate + D-glucose | cytosol | 2.4.1.64 | (HMPREF9494_RS08970 or WP_002378116.1) and unknown gene | -
Sucrose:sucrose 1F-beta-D-fructosyltransferase | 2 Sucrose <=> 1F-beta-D-Fructosylsucrose + D-glucose | cytosol | - | HMPREF9494_RS16970 or WP_002356538.1 | -
beta-fructofuranosidase | H2O + Sucrose 6-phosphate => D-Fructose + D-Glucose 6-phosphate | cytosol | 3.2.1.26 | - | -
trehalose 6-phosphate:phosphate b-D-glucosyltransferase | phosphate + alpha,alpha-Trehalose 6-phosphate <=> D-Glucose 1-phosphate + D-Glucose 6-phosphate | cytosol | 2.4.1.216 | HMPREF9494_RS11880 | -
3 phospho D glyceroyl phosphate alpha D glucose 1 phosphate 6 phosphotransferase | 3-Phospho-D-glyceroyl phosphate + D-Glucose 1-phosphate => 3-Phospho-D-glycerate + Alpha-D-Glucose 1,6-bisphosphate | cytosol | - | HMPREF9494_RS09495 | -
Alpha-Glucosidase | H2O + Maltose => 2 D-glucose | cytosol | 3.2.1.20 | (HMPREF9494_RS07865 or WP_002397320.1 or WP_002378331.1 or WP_002378332.1) or HMPREF9494_RS05140 or WP_002401370.1 | -
maltose-6-phosphate hydrolase | H2O + Maltose 6-phosphate => D-Glucose 6-phosphate + D-glucose | cytosol | 3.2.1.122 | - | -
maltose O-acetyltransferase | Acetyl-CoA + Maltose <=> Acetyl-maltose + CoA | cytosol | 2.3.1.79 | HMPREF9494_RS09625 or HMPREF9494_RS03615 or WP_002363448.1 or HMPREF9494_RS10120 | -

Subsystem: Starch and sucrose metabolism